Selenoamino acid metabolism in Escherichia coli KTE27
Subsystem of AGORA2 Escherichia coli KTE27, a genome-scale metabolic model of Escherichia coli KTE27, version 2.01. It holds 3 reactions and 5 genes.

1. Se-Adenosylselenohomocysteine Hydrolase (SEAHCYSHYD), EC 3.3.1.1
   H2O + Se-Adenosylselenohomocysteine → Adenosine + Selenohomocysteine  (cytosol)
   Genes: WEM_RS00810
   MetaNetX MNXR4794

2. Selenate Adenylyltransferase (SELADT), EC 2.7.7.4
   ATP + H+ + selenate → Adenylylselenate + Diphosphate  (cytosol)
   Genes: WP_001259305.1

3. Selenophosphate Synthase (SELNPS), EC 2.7.9.3
   ATP + H2O + Selenide → AMP + phosphate + Selenophosphate  (cytosol)
   Genes: WEM_RS11850 or (WP_001296117.1 or WP_000371926.1)
   MetaNetX MNXR84186